Citrate cycle (TCA cycle) in Bacillus thuringiensis serovar thuringiensis str. IS5056
Subsystem of Path2Models BMID000000142740, a genome-scale metabolic model of Bacillus thuringiensis serovar thuringiensis str. IS5056. It holds 26 reactions and 36 genes.
The model assigns no subsystems; reactions are grouped by the KEGG pathway of their KEGG reaction, so a group may be only a fragment of its pathway. Arrows are two-way because the pipeline did not curate directions.

- H(+) + oxalatosuccinate(3-) <-> CO(2) + 2-oxoglutarate in the intracellular. oxalosuccinate carboxy-lyase (2-oxoglutarate-forming) (EC 1.1.1.41, 1.1.1.42, 4.1.1.-), encoded by H175_ch4687.
- 2 H(+) + CO(2) + 2 reduced ferredoxin + succinyl-CoA(5-) <-> CoA + 2 oxidized ferredoxin + 2-oxoglutarate in the intracellular. 2-oxoglutarate:ferredoxin oxidoreductase (decarboxylating) (EC 1.2.7.3), encoded by H175_ch3776 or H175_ch3777 or H175_ch1206 or H175_ch1207 or H175_ch2814 or H175_ch4037 or H175_ch4245.
- 2 H(+) + 2-oxoglutarate + Thiamine diphosphate <-> CO(2) + 3-Carboxy-1-hydroxypropyl-ThPP in the intracellular. R00621 (EC 1.2.4.2), encoded by H175_ch1207 or H175_ch1206 or H175_ch2814 or H175_ch3776 or H175_ch3777 or H175_ch4037 or H175_ch4245.
- [Dihydrolipoyllysine-residue succinyltransferase] S-succinyldihydrolipoyllysine + Thiamine diphosphate <-> 3-Carboxy-1-hydroxypropyl-ThPP + Enzyme N6-(lipoyl)lysine in the intracellular. R03316 (EC 1.2.4.2), encoded by H175_ch1207 or H175_ch1206 or H175_ch2814 or H175_ch3776 or H175_ch3777 or H175_ch4037 or H175_ch4245.
- H(+) + [Dihydrolipoyllysine-residue acetyltransferase] S-acetyldihydrolipoyllysine + Thiamine diphosphate <-> 2-Hydroxyethyl-ThPP + Enzyme N6-(lipoyl)lysine in the intracellular. R03270 (EC 1.2.4.1), encoded by H175_ch2816 or H175_ch2817 or H175_ch4039 or H175_ch4040 or H175_ch2814 or H175_ch2815 or H175_ch4037 or H175_ch4038 or H175_ch4245.
- H(+) + H(+) + pyruvate + Thiamine diphosphate <-> CO(2) + 2-Hydroxyethyl-ThPP in the intracellular. pyruvate:thiamin diphosphate acetaldehydetransferase (decarboxylating) (EC 1.2.4.1, 2.2.1.6, 4.1.1.1), encoded by H175_ch2816 or H175_ch2817 or H175_ch4039 or H175_ch4040 or H175_ch0846 or H175_ch1343 or H175_ch1344 or H175_ch1737 or H175_ch1738 or H175_ch2814 or H175_ch2815 or H175_ch4037 or H175_ch4038 or H175_ch4245.
- CO(2) + ADP + phosphoenolpyruvate <-> ATP + oxaloacetate in the intracellular. ATP:oxaloacetate carboxy-lyase (transphosphorylating;phosphoenolpyruvate-forming) (EC 4.1.1.49), encoded by H175_ch4867.
- H2O + acetyl-CoA(4-) + oxaloacetate <-> H(+) + CoA + citrate in the intracellular. acetyl-CoA:oxaloacetate C-acetyltransferase (thioester-hydrolysing) (EC 2.3.3.1, 2.3.3.3, 4.1.3.7), encoded by H175_ch2284 or H175_ch4688.
- H2O + cis-aconitate(3-) <-> citrate in the intracellular. citrate hydro-lyase (cis-aconitate-forming) (EC 4.2.1.3, 4.2.1.4), encoded by H175_ch3621.
- CoA + citrate + ATP <-> acetyl-CoA(4-) + oxaloacetate + ADP + phosphate in the intracellular. acetyl-CoA:oxaloacetate C-acetyltransferase [(pro-S)-carboxymethyl-forming, ADP-phosphorylating] (EC 2.3.3.8, 4.1.3.6), encoded by H175_ch2284 or H175_ch4688.
- dihydrolipoylprotein + acetyl-CoA(4-) <-> CoA + [Dihydrolipoyllysine-residue acetyltransferase] S-acetyldihydrolipoyllysine in the intracellular. acetyl-CoA:enzyme N6-(dihydrolipoyl)lysine S-acetyltransferase (EC 2.3.1.12), encoded by H175_ch2815 or H175_ch4038 or H175_ch2814 or H175_ch2816 or H175_ch2817 or H175_ch4037 or H175_ch4039 or H175_ch4040 or H175_ch4245.
- H(+) + CO(2) + reduced ferredoxin + acetyl-CoA(4-) <-> CoA + oxidized ferredoxin + pyruvate in the intracellular. pyruvate:ferredoxin 2-oxidoreductase (CoA-acetylating) (EC 1.2.7.-, 1.2.7.1), encoded by H175_ch0433 or H175_ch2814 or H175_ch2815 or H175_ch2816 or H175_ch2817 or H175_ch4037 or H175_ch4038 or H175_ch4039 or H175_ch4040 or H175_ch4245.
- pyruvate + ATP + bicarbonate <-> H(+) + oxaloacetate + ADP + phosphate in the intracellular. Pyruvate:carbon-dioxide ligase (ADP-forming) (EC 6.4.1.1), encoded by H175_ch4015.
- H(+) + NADH(2-) + oxaloacetate <-> NAD(+) + (S)-malate in the intracellular. (S)-malate:NAD+ oxidoreductase (EC 1.1.1.299, 1.1.1.37, 1.1.1.38), encoded by H175_ch4686.
- H2O + fumarate(2-) <-> (S)-malate in the intracellular. (S)-malate hydro-lyase (fumarate-forming) (EC 4.2.1.2), encoded by H175_ch0411 or H175_ch1667.
- H(+) + NADH(2-) + Enzyme N6-(lipoyl)lysine <-> dihydrolipoylprotein + NAD(+) in the intracellular. enzyme N6-(dihydrolipoyl)lysine:NAD+ oxidoreductase (EC 1.8.1.4), encoded by H175_ch2814 or H175_ch4037 or H175_ch4245 or H175_ch1206 or H175_ch1207 or H175_ch3776 or H175_ch3777 or H175_ch4242 or H175_ch4243 or H175_ch4244 or H175_ch2815 or H175_ch2816 or H175_ch2817 or H175_ch4038 or H175_ch4039 or H175_ch4040.
- dihydrolipoylprotein + succinyl-CoA(5-) <-> CoA + [Dihydrolipoyllysine-residue succinyltransferase] S-succinyldihydrolipoyllysine in the intracellular. succinyl-CoA:enzyme N6-(dihydrolipoyl)lysine S-succinyltransferase (EC 2.3.1.61), encoded by H175_ch1206 or H175_ch1207 or H175_ch2814 or H175_ch3776 or H175_ch3777 or H175_ch4037 or H175_ch4245.
- NAD(+) + isocitrate(3-) <-> NADH(2-) + CO(2) + 2-oxoglutarate in the intracellular. Isocitrate:NAD+ oxidoreductase (decarboxylating) (EC 1.1.1.286, 1.1.1.41), encoded by H175_ch4687.
- H(+) + oxaloacetate + GTP <-> CO(2) + GDP(2-) + phosphoenolpyruvate in the intracellular. GTP:oxaloacetate carboxy-lyase (adding GTP;phosphoenolpyruvate-forming) (EC 4.1.1.32), encoded by H175_ch4867.
- H(+) + CO(2) + phosphoenolpyruvate + IDP <-> ITP(3-) + oxaloacetate in the intracellular. ITP:oxaloacetate carboxy-lyase (adding ITP; phosphoenolpyruvate-forming) (EC 4.1.1.32, 4.1.1.49), encoded by H175_ch4867.
- H(+) + phosphate + IDP + succinyl-CoA(5-) <-> CoA + succinate(2-) + ITP(3-) in the intracellular. Succinate:CoA ligase (IDP-forming) (EC 6.2.1.4), encoded by H175_ch3895 or H175_ch3896.
- ADP + phosphate + succinyl-CoA(5-) <-> CoA + succinate(2-) + ATP in the intracellular. Succinate:CoA ligase (ADP-forming) (EC 6.2.1.4, 6.2.1.5), encoded by H175_ch3895 or H175_ch3896.
- H(+) + CoA + succinate(2-) + GTP <-> GDP(2-) + phosphate + succinyl-CoA(5-) in the intracellular. Succinate:CoA ligase (GDP-forming) (EC 6.2.1.4), encoded by H175_ch3895 or H175_ch3896.
- succinate(2-) + Ubiquinone <-> Ubiquinol + fumarate(2-) in the intracellular. Succinate:ubiquinone oxidoreductase (EC 1.3.5.1), encoded by H175_ch4608 or H175_ch4609 or H175_ch4610.
- H(+) + oxalatosuccinate(3-) + NADPH <-> NADP(+) + isocitrate(3-) in the intracellular. Isocitrate:NADP+ oxidoreductase (EC 1.1.1.42), encoded by H175_ch4687.
- H2O + cis-aconitate(3-) <-> isocitrate(3-) in the intracellular. isocitrate hydro-lyase (cis-aconitate-forming) (EC 4.2.1.3), encoded by H175_ch3621.

Genes: H175_ch2816, H175_ch2817, H175_ch4039, H175_ch4040, H175_ch0846, H175_ch1343, H175_ch1344, H175_ch1737, H175_ch1738, H175_ch2814, H175_ch2815, H175_ch4037, H175_ch4038, H175_ch4245, H175_ch1206, H175_ch1207, H175_ch3776, H175_ch3777, H175_ch4242, H175_ch4243, H175_ch4244, H175_ch4867, H175_ch3895, H175_ch3896, H175_ch4687, H175_ch0411, H175_ch1667, H175_ch3621, H175_ch2284, H175_ch4688, H175_ch4686, H175_ch4015, H175_ch0433, H175_ch4608, H175_ch4609, H175_ch4610